AGORA2 Enterococcus faecalis YI6 1: Tyrosine metabolism
Organism: Enterococcus faecalis YI6 1
5 reactions and 7 genes.

1. 3-Hydroxy-L-Tyrosine Carboxy-Lyase, EC 4.1.1.28
   L-dopa + H+ → CO2 + Dopamine  (cytosol)
   Genes: 1158667.3.2182.peg

2. prephenate dehydrogenase, EC 1.3.1.12
   NAD+ + Prephenate → 3-(4-hydroxyphenyl)pyruvate + CO2 + NADH  (cytosol)
   Genes: 1158667.3.1452_15.peg

3. Tyrosine Transaminase, EC 2.6.1.1, 2.6.1.5, 2.6.1.57, 2.6.1.9
   2-Oxoglutarate + L-tyrosine ⇌ 3-(4-hydroxyphenyl)pyruvate + L-glutamate  (cytosol)
   Genes: 1158667.3.1589_18.peg or 1158667.3.163_21.peg or 1158667.3.2030_21.peg or 1158667.3.869_21.peg

4. PrephenateNADP+ oxidoreductase(decarboxylating), EC 1.3.1.13
   NADP+ + Prephenate → 3-(4-hydroxyphenyl)pyruvate + CO2 + NADPH  (cytosol)
   Genes: UMS_RS10880

5. L-Tyrosine Carboxy-Lyase, EC 4.1.1.25, 4.1.1.28
   H+ + L-tyrosine → CO2 + Tyramine  (cytosol)
   Genes: 1158667.3.2182.peg

Genes: 1158667.3.2182.peg, 1158667.3.1452_15.peg, UMS_RS10880, 1158667.3.1589_18.peg, 1158667.3.163_21.peg, 1158667.3.2030_21.peg, 1158667.3.869_21.peg